Exchange/demand reaction in Bacteroides salyersiae WAL 10018 = DSM 18765 = JCM 12988
Subsystem of AGORA 1.03 Bacteroides salyersiae WAL 10018 = DSM 18765 = JCM 12988, a genome-scale metabolic model of Bacteroides salyersiae WAL 10018 = DSM 18765 = JCM 12988. It holds 125 reactions and 103 genes.

- ATP + Water → ADP + proton + hydrogenphosphate in the cytosol. Demand for ATP, Cytosolic, encoded by g.29562.CDS.93 or g.29562.CDS.1290.
- → DNA replication in the cytosol. DNA replication, encoded by unknown genes and g.29562.CDS.2737 and (g.29562.CDS.4288 or g.29562.CDS.698 or g.29562.CDS.4072 or g.29562.CDS.4012 or g.29562.CDS.2660 or g.29562.CDS.773 or g.29562.CDS.4211) and unknown gene and g.29562.CDS.3357 and g.29562.CDS.2396 and g.29562.CDS.2543 and unknown gene and g.29562.CDS.3939 and g.29562.CDS.3168 and g.29562.CDS.2860 and (g.29562.CDS.2892 or g.29562.CDS.3768) and g.29562.CDS.3050 and unknown gene and g.29562.CDS.2921 and g.29562.CDS.1737 and g.29562.CDS.948 and unknown gene and g.29562.CDS.1528 and g.29562.CDS.2130 and g.29562.CDS.4122.
- → Protein biosynthesis in the cytosol. Protein biosynthesis, encoded by g.29562.CDS.2530 and g.29562.CDS.2756 and g.29562.CDS.3920 and g.29562.CDS.1745 and g.29562.CDS.2718 and g.29562.CDS.3982 and g.29562.CDS.3951 and g.29562.CDS.2056 and g.29562.CDS.2259 and g.29562.CDS.2917 and g.29562.CDS.1988 and g.29562.CDS.2930 and g.29562.CDS.2561 and g.29562.CDS.2810 and g.29562.CDS.2055 and g.29562.CDS.2116 and g.29562.CDS.1995 and g.29562.CDS.2187 and g.29562.CDS.3213 and g.29562.CDS.4203 and g.29562.CDS.2546 and unknown gene and g.29562.CDS.980 and g.29562.CDS.2943 and g.29562.CDS.2787 and g.29562.CDS.2269 and g.29562.CDS.2904 and unknown gene and g.29562.CDS.2784 and g.29562.CDS.355 and g.29562.CDS.2279 and g.29562.CDS.2586 and g.29562.CDS.1982 and g.29562.CDS.2366 and g.29562.CDS.125 and g.29562.CDS.3276 and g.29562.CDS.2499 and g.29562.CDS.9 and g.29562.CDS.3085 and g.29562.CDS.4033 and g.29562.CDS.1923 and unknown gene and g.29562.CDS.2498 and g.29562.CDS.1992 and g.29562.CDS.2307 and g.29562.CDS.2111 and unknown gene and g.29562.CDS.243 and g.29562.CDS.2939 and g.29562.CDS.2667 and unknown gene and g.29562.CDS.1241 and g.29562.CDS.1864 and g.29562.CDS.4154 and g.29562.CDS.2445 and g.29562.CDS.1586 and g.29562.CDS.4066 and g.29562.CDS.4186 and g.29562.CDS.2250 and g.29562.CDS.846 and g.29562.CDS.1865 and g.29562.CDS.3377 and unknown gene and g.29562.CDS.682 and g.29562.CDS.2231 and g.29562.CDS.2748 and g.29562.CDS.194 and unknown gene and g.29562.CDS.1977 and g.29562.CDS.2786 and g.29562.CDS.4243 and g.29562.CDS.4090 and g.29562.CDS.2400 and g.29562.CDS.2537 and g.29562.CDS.2703 and unknown gene and g.29562.CDS.2907.
- → RNA transcription in the cytosol. RNA transcription, encoded by unknown gene and g.29562.CDS.3297 and g.29562.CDS.1471 and g.29562.CDS.1883 and g.29562.CDS.3638 and g.29562.CDS.1914 and unknown genes and g.29562.CDS.2122 and unknown gene and g.29562.CDS.3332 and g.29562.CDS.2489 and g.29562.CDS.2901.
Boundary reactions, cytosol, leaves the system: 5-Methylthio-D-ribose; L-homocysteine.
Boundary reactions, cytosol, both ways: 4,5-dihydroxy-2,3-pentanedione; Produced biomass.
Boundary reactions, extracellular space, both ways: meso-2,6-Diaminoheptanedioate; 2-Demethylmenaquinone 8; 2-Oxobutanoate; 4-Aminobutanoate; 4-Aminobenzoate; chenodeoxycholate; acetate; acetaldehyde; Adenine; Adenosine; Adenosylcobalamin; L-alanine; L-arabinose; Arabinotriose; L-argininium(1+); Arsenobetaine; L-asparagine; L-aspartate(1-); calcium(2+); Cob(I)alamin; Cob(II)alamin; Cadmium; cellobiose; L-cysteinylglycine; Cholate; Chloride; carbon dioxide; Co2+; chromate; cytosine; crotonobetaine; Cu2+; Cytidine; 2-deoxyadenosine; Deoxycytidine; glycochenodeoxycholate; Deoxyguanosine; Deoxyinosine; Deoxyuridine; Fe2+; Fe3+; Folate; Formate; D-Galactose; D-Galacturonate; gamma-butyrobetaine; glycolaldehyde; glycocholate; D-glucose; D-glucuronate; L-glutamine; L-glutamate(1-); Glycine; glycine betaine; Glycerol; glycolate; Guanosine; Reduced glutathione; Guanine; proton; Hydrogen; Water; Hg2+; Indole; Inosine; Isocaproate; Isovalerate, 3-Methylbutanoate; potassium; (R)-lactate; (S)-lactate; L-leucine; L-lysinium(1+); D-Mannose; L-methionine; magnesium; Mn2+; Menaquinone 8; Sodium; Nicotinate; Nicotinamide; Ammonium; O2; octadecanoate (n-C18:0); octadecenoate (n-C18:1); Ornithine; Lead; L-phenylalanine; Protoheme; hydrogenphosphate; propionate; Diphosphate; Putrescine; Pyridoxamine; Pyridoxal; Pyridoxine; Ubiquinone-8; Raffinose; L-Rhamnose; L-serine; Siroheme; sulfate; Spermidine; Succinate; Sucrose; Taurine; taurocholate; taurochenodeoxycholate; Thiamin; L-threonine; Thymidine; L-tryptophan; uracil; Urea; Uridine; L-valine; aldehydo-D-xylose; Zinc.